190146.13 (emmamglass/ProbioticsAndWomensHealth): Fatty Acid Degradation
Organism: Actinotignum urinale
4 reactions and 4 genes.
The model file names no subsystems; reactions are grouped by the subsystem or pathway that their identifiers have in BiGG, VMH, KEGG or MetaCyc, so a group may be only a fragment of its pathway.
Identifiers like asg:FB03_05125 are KEGG genes, often of other species, which seem to stand in for this genome's matching genes.

reaction | equation | compartment | EC | gene rule | PMID
rxn05871_c: primary_alcohol:NAD+ oxidoreductase | 1-Alcohol + NAD <=> NADH + H+ + RCHO | cytosol | 1.1.1.1, 1.1.1.71 | asg:FB03_05125 | -
rxn31412_c: Butanoyl-CoA:oxygen 2-oxidoreductase | FAD + Butyryl-CoA <=> Crotonyl-CoA + FADH2 | cytosol | 1.3.3.6, 1.3.8.1, 1.3.99.- | fnu:FN1424 | -
rxn34630_c: Probable Enoyl-Coa Hydratase/Isomerase | Crotonyl-CoA + H2O <=> (S)-3-Hydroxybutyryl-CoA | cytosol | 4.2.1.-, 4.2.1.17, 4.2.1.55 | dex:HWD60_13890 | -
rxn31210_c: Acetyl-Coa C-Acyltransferase, Putative / 3-Ketoacyl-Coa Thiolase, Putative | 2 Acetyl-CoA <=> CoA + Acetoacetyl-CoA | cytosol | 2.3.1.9 | asg:FB03_09020 | -